Cysteine and methionine metabolism in Antarctobacter heliothermus
Subsystem of Antarctobacter_heliothermus (AuReMe/HoloInteract), a genome-scale metabolic model of Antarctobacter heliothermus. It holds 3 reactions and 4 genes.
The model file names no subsystems; reactions are grouped by the subsystem or pathway that their identifiers have in BiGG, VMH, KEGG or MetaCyc, so a group may be only a fragment of its pathway.

reaction | equation | compartment | EC | gene rule | PMID
FORMYLMETHIONINE-DEFORMYLASE-RXN: N-Formyl-L-methionine amidohydrolase | H2O + N-formyl-L-methionine => L-methionine + formate | cytosol | - | BSI__Pflu_U_BE1__k141_172951_4 | -
RXN-9384: O-Succinyl-L-homoserine succinate-lyase (adding cysteine) | O-succinyl-L-homoserine + hydrogen sulfide <=> H+ + L-homocysteine + succinate | cytosol | - | BSI__Pflu_U_BE1__k141_194986_11 | -
HOMOCYSTEINE-S-METHYLTRANSFERASE-RXN: S-Adenosyl-L-methionine:L-homocysteine S-methyltransferase | S-adenosyl-L-methionine + L-homocysteine => L-methionine + S-adenosyl-L-homocysteine + H+ | cytosol | - | (BSI__Pflu_U_BE1__k141_15092_3) or (BSI__Pflu_U_BE1__k141_74829_4) | -